# Phenylalanine, tyrosine and tryptophan biosynthesis - Staphylococcus aureus subsp. aureus 11819-97 (CA-MRSA)
KEGG pathway suz00400
Organism: Staphylococcus aureus subsp. aureus 11819-97 (CA-MRSA) (Prokaryotes > Bacteria > Bacilli > Staphylococcus)
Derived from the reference map by orthology, which does not show that the pathway is active here.
Class: Metabolism > Amino acid metabolism

[Shikimate pathway, phosphoenolpyruvate + erythrose-4P => chorismate (module M00022, complete in this genome)]
Step 1: Phosphoenolpyruvate + D-Erythrose 4-phosphate => 2-Dehydro-3-deoxy-D-arabino-heptonate 7-phosphate. Phosphoenolpyruvate + D-Erythrose 4-phosphate + H2O <=> 2-Dehydro-3-deoxy-D-arabino-heptonate 7-phosphate + Orthophosphate (R01826, EC 2.5.1.54). Catalysed by 3-deoxy-7-phosphoheptulonate synthase / chorismate mutase: MS7_1743.
Step 2: 2-Dehydro-3-deoxy-D-arabino-heptonate 7-phosphate => 3-Dehydroquinate. 2-Dehydro-3-deoxy-D-arabino-heptonate 7-phosphate <=> 3-Dehydroquinate + Orthophosphate (R03083, EC 4.2.3.4). Catalysed by 3-dehydroquinate synthase: aroB (MS7_1421).
Step 3: 3-Dehydroquinate <=> 3-Dehydroshikimate. 3-Dehydroquinate <=> 3-Dehydroshikimate + H2O (R03084, EC 4.2.1.10). Catalysed by 3-dehydroquinate dehydratase I: aroD (MS7_0855).
Step 4: 3-Dehydroshikimate <=> Shikimate. Shikimate + NADP+ <=> 3-Dehydroshikimate + NADPH + H+ (R02413, EC 1.1.1.25). Catalysed by shikimate dehydrogenase: aroE (MS7_1613).
Step 5: Shikimate => Shikimate 3-phosphate. ATP + Shikimate <=> ADP + Shikimate 3-phosphate (R02412, EC 2.7.1.71). Catalysed by shikimate kinase: MS7_1555.
Step 6: Shikimate 3-phosphate <=> 5-O-(1-Carboxyvinyl)-3-phosphoshikimate. Phosphoenolpyruvate + Shikimate 3-phosphate <=> Orthophosphate + 5-O-(1-Carboxyvinyl)-3-phosphoshikimate (R03460, EC 2.5.1.19). Catalysed by 3-phosphoshikimate 1-carboxyvinyltransferase: MS7_1420.
Step 7: 5-O-(1-Carboxyvinyl)-3-phosphoshikimate => Chorismate. 5-O-(1-Carboxyvinyl)-3-phosphoshikimate <=> Chorismate + Orthophosphate (R01714, EC 4.2.3.5). Catalysed by chorismate synthase: aroC (MS7_1422).

[Tryptophan biosynthesis, chorismate => tryptophan (module M00023, complete in this genome)]
Step 1: Chorismate => Anthranilate. Chorismate + Ammonia <=> Anthranilate + Pyruvate + H2O (R00985, EC 4.1.3.27). Catalysed by anthranilate synthase component I: MS7_1324; anthranilate synthase component II: MS7_1325. Alternatively: Chorismate + L-Glutamine <=> Anthranilate + Pyruvate + L-Glutamate (R00986, EC 4.1.3.27). Catalysed by anthranilate synthase component I: MS7_1324; anthranilate synthase component II: MS7_1325.
Step 2: Anthranilate <=> N-(5-Phospho-D-ribosyl)anthranilate. N-(5-Phospho-D-ribosyl)anthranilate + Diphosphate <=> Anthranilate + 5-Phospho-alpha-D-ribose 1-diphosphate (R01073, EC 2.4.2.18). Catalysed by anthranilate phosphoribosyltransferase: trpD (MS7_1326).
Step 3: N-(5-Phospho-D-ribosyl)anthranilate <=> 1-(2-Carboxyphenylamino)-1-deoxy-D-ribulose 5-phosphate (R03509, EC 5.3.1.24). Catalysed by phosphoribosylanthranilate isomerase: MS7_1328.
Step 4: 1-(2-Carboxyphenylamino)-1-deoxy-D-ribulose 5-phosphate <=> Indoleglycerol phosphate. 1-(2-Carboxyphenylamino)-1-deoxy-D-ribulose 5-phosphate <=> Indoleglycerol phosphate + CO2 + H2O (R03508, EC 4.1.1.48). Catalysed by indole-3-glycerol phosphate synthase: MS7_1327.
Step 5: Indoleglycerol phosphate <=> L-Tryptophan. L-Serine + Indoleglycerol phosphate <=> L-Tryptophan + D-Glyceraldehyde 3-phosphate + H2O (R02722, EC 4.2.1.20). Catalysed by tryptophan synthase alpha chain: trpA (MS7_1330); tryptophan synthase beta chain: trpB (MS7_1329).

[Phenylalanine biosynthesis, chorismate => phenylpyruvate => phenylalanine (module M00024, partly present)]
Step 1: Chorismate <=> Prephenate (R01715, EC 5.4.99.5). Catalysed by chorismate mutase: MS7_1658; 3-deoxy-7-phosphoheptulonate synthase / chorismate mutase: MS7_1743.
Step 2: Prephenate => Phenylpyruvate. Prephenate <=> Phenylpyruvate + H2O + CO2 (R01373, EC 4.2.1.51). Catalysed by prephenate dehydratase: MS7_1950.
Step 3: Phenylpyruvate <=> L-Phenylalanine. L-Phenylalanine + 2-Oxoglutarate <=> Phenylpyruvate + L-Glutamate (R00694, EC 2.6.1.9). Catalysed by histidinol-phosphate aminotransferase: hisC (MS7_0775), MS7_2682.

[Tyrosine biosynthesis, chorismate => HPP => tyrosine (module M00025, partly present)]
Step 1: Chorismate <=> Prephenate. Reaction R01715 (MS7_1658, MS7_1743), as in step 1 of module M00024.
Step 2: Prephenate <=> 3-(4-Hydroxyphenyl)pyruvate. Prephenate + NAD+ <=> 3-(4-Hydroxyphenyl)pyruvate + CO2 + NADH + H+ (R01728, EC 1.3.1.12). Catalysed by prephenate dehydrogenase: MS7_1322.
Step 3: 3-(4-Hydroxyphenyl)pyruvate <=> L-Tyrosine. L-Tyrosine + 2-Oxoglutarate <=> 3-(4-Hydroxyphenyl)pyruvate + L-Glutamate (R00734, EC 2.6.1.9). Catalysed by histidinol-phosphate aminotransferase: hisC, MS7_2682.

[Further reactions]
- L-Arogenate => L-Phenylalanine. L-Arogenate <=> L-Phenylalanine + H2O + CO2 (R00691, EC 4.2.1.51). Catalysed by prephenate dehydratase: MS7_1950.
- Indoleglycerol phosphate <=> Indole. Indoleglycerol phosphate <=> Indole + D-Glyceraldehyde 3-phosphate (R02340, EC 4.2.1.20). Catalysed by tryptophan synthase alpha chain: trpA; tryptophan synthase beta chain: trpB.
- Indole => L-Tryptophan. L-Serine + Indole <=> L-Tryptophan + H2O (R00674, EC 4.2.1.20). Catalysed by tryptophan synthase alpha chain: trpA; tryptophan synthase beta chain: trpB.

[Compounds on the reference map, across all species]
Phosphoenolpyruvate; L-Tryptophan; L-Phenylalanine; L-Tyrosine; Anthranilate; 5-Phospho-alpha-D-ribose 1-diphosphate; Phenylpyruvate; 3,4-Dihydroxybenzoate; Chorismate; Prephenate; D-Erythrose 4-phosphate; Quinate; D-Fructose 1,6-bisphosphate; L-Aspartate 4-semialdehyde; Indole; Shikimate; 3-Hydroxybenzoate; L-Arogenate; 3-Dehydroquinate; D-Fructose 1-phosphate; 3-(4-Hydroxyphenyl)pyruvate; 5-O-(1-Carboxyvinyl)-3-phosphoshikimate; 1-(2-Carboxyphenylamino)-1-deoxy-D-ribulose 5-phosphate; 3-Dehydroshikimate; Shikimate 3-phosphate; Indoleglycerol phosphate; N-(5-Phospho-D-ribosyl)anthranilate; 2-Dehydro-3-deoxy-D-arabino-heptonate 7-phosphate; 6-Deoxy-5-ketofructose 1-phosphate; 2-Amino-3,7-dideoxy-D-threo-hept-6-ulosonic acid; L-Homophenylalanine; 2-Oxo-4-phenylbutyric acid; 2-Benzylmalic acid; 3-Benzylmalic acid; (4R,5R)-4,5-Dihydroxycyclohexa-1(6),2-diene-1-carboxylate

[Modules complete in this genome]
- Shikimate pathway, phosphoenolpyruvate + erythrose-4P => chorismate (M00022)
- Tryptophan biosynthesis, chorismate => tryptophan (M00023)

[Related pathways]
- Glycolysis / Gluconeogenesis; Pentose phosphate pathway; Ubiquinone and other terpenoid-quinone biosynthesis; Tyrosine metabolism; Phenylalanine metabolism; Benzoate degradation; Tryptophan metabolism; Carbon fixation by Calvin cycle; Folate biosynthesis
